One subsystem of Path2Models BMID000000141899, a genome-scale metabolic model of Clostridium sp. (strain SY8519): 12 reactions and 14 genes.
The model assigns no subsystems; reactions are grouped by the KEGG pathway of their KEGG reaction, so a group may be only a fragment of its pathway. Arrows are two-way because the pipeline did not curate directions.

reaction | equation | compartment | EC | gene rule | PMID
ATP:thiamine-diphosphate phosphotransferase | Thiamin triphosphate + ADP <=> ATP + Thiamine diphosphate | intracellular | 2.7.4.15, 2.7.6.2 | CXIVA_25880 | -
ATP:thiamine diphosphotransferase | H(+) + AMP + Thiamine diphosphate <=> ATP + Thiamine | intracellular | 2.7.6.2 | CXIVA_25880 | -
Thiamin-triphosphate phosphohydrolase | Thiamin triphosphate + H2O <=> H(+) + Thiamine diphosphate + phosphate | intracellular | 3.6.1.28 | CXIVA_25880 | -
ATP:thiamin-phosphate phosphotransferase | ATP + thiamine(1+) monophosphate(2-) <=> ADP + Thiamine diphosphate | intracellular | 2.7.4.16 | MetaCyc_GHDR_672_MONOMER | -
L-cysteine:[ThiI] sulfurtransferase | L-cysteine zwitterion + [Enzyme]-cysteine <=> L-alanine zwitterion + [Enzyme]-S-sulfanylcysteine | intracellular | 2.8.1.7 | CXIVA_04390 or CXIVA_19690 or CXIVA_21710 | -
R07461 | [Enzyme]-S-sulfanylcysteine + C15813 <=> C15814 | intracellular | - | CXIVA_21720 | -
ATP:4-methyl-5-(2-hydroxyethyl)-thiazole 2-phosphotransferase | H(+) + ADP + 4-methyl-5-(2-phosphonatooxyethyl)thiazole(2-) <=> ATP + 5-(2-hydroxyethyl)-4-methylthiazole | intracellular | 2.7.1.50 | CXIVA_04730 or MetaCyc_GHDR_495_MONOMER | -
ATP:4-amino-2-methyl-5-phosphomethylpyrimidine phosphotransferase | 2-Methyl-4-amino-5-hydroxymethylpyrimidine diphosphate + ADP <=> ATP + 4-amino-2-methyl-5-phosphonatomethylpyrimidine(2-) | intracellular | 2.7.4.7 | CXIVA_14730 | -
ATP:4-amino-5-hydroxymethyl-2-methylpyrimidine 5-phosphotransferase | H(+) + ADP + 4-amino-2-methyl-5-phosphonatomethylpyrimidine(2-) <=> ATP + 4-amino-5-hydroxymethyl-2-methylpyrimidine | intracellular | 2.7.1.49 | CXIVA_14730 | -
R03472 | 4-amino-5-hydroxymethyl-2-methylpyrimidine <=> 5-amino-1-(5-phosphonato-D-ribosyl)imidazol-3-ium | intracellular | - | CXIVA_14740 | -
2-methyl-4-amino-5-hydroxymethylpyrimidine-diphosphate:4-methyl-5-(2-phosphoethyl)-thiazole 2-methyl-4-aminopyridine-5-methenyltransferase | H(+) + 2-Methyl-4-amino-5-hydroxymethylpyrimidine diphosphate + 4-methyl-5-(2-phosphonatooxyethyl)thiazole(2-) <=> diphosphate(3-) + thiamine(1+) monophosphate(2-) | intracellular | 2.5.1.3 | CXIVA_04740 or CXIVA_17310 or MetaCyc_GHDR_1775_MONOMER | -
1-Deoxy-D-xylulose-5-phosphate pyruvate-lyase (carboxylating) | H(+) + pyruvate + D-glyceraldehyde 3-phosphate <=> CO(2) + 1-deoxy-D-xylulose 5-phosphate(2-) | intracellular | 2.2.1.7 | CXIVA_24230 | -

Genes: CXIVA_25880, CXIVA_21720, CXIVA_04390, CXIVA_19690, CXIVA_21710, CXIVA_14740, CXIVA_04730, MetaCyc_GHDR_495_MONOMER, CXIVA_14730, CXIVA_04740, CXIVA_17310, MetaCyc_GHDR_1775_MONOMER, CXIVA_24230, MetaCyc_GHDR_672_MONOMER

Subsystem: Thiamine metabolism